peptidoglycan maturation (meso-diaminopimelate containing) in an organism or community that the file does not name
Subsystem of SGB_006 (petemeng/metagenomics-best-practices), a genome-scale metabolic model of an organism or community that the file does not name. It holds 5 reactions and 4 genes.

- H2O + two linked disacharide pentapeptide murein units (uncrosslinked, middle of chain) <-> D-Alanine + two linked disacharide pentapeptide and tetrapeptide murein units (uncrosslinked, middle of chain) in the cytosol. murein D,D-carboxypeptidase (murein5p5p) (periplasm) (EC 3.4.16.4), encoded by SGB_006__k141_20900_5 or SGB_006__k141_21943_2 or SGB_006__k141_3439_3 or SGB_006__k141_45794_8.
- D-Alanine + two disacharide linked murein units, tetrapeptide corsslinked tetrapeptide (A2pm->D-ala) (middle of chain) -> H2O + two disacharide linked murein units, pentapeptide crosslinked tetrapeptide (A2pm->D-ala) (middle of chain) in the cytosol. murein D,D-carboxypeptidase (murein5px4p) (periplasm) (EC 3.4.16.4), encoded by SGB_006__k141_20900_5 or SGB_006__k141_21943_2 or SGB_006__k141_3439_3 or SGB_006__k141_45794_8.
- D-Alanine + three disacharide linked murein units (tetrapeptide crosslinked tetrapeptide (A2pm->D-ala) & tetrapeptide corsslinked tetrapeptide (A2pm->D-ala)) (middle of chain) -> H2O + three disacharide linked murein units (pentapeptide crosslinked tetrapeptide (A2pm->D-ala) tetrapeptide corsslinked tetrapeptide (A2pm->D-ala)) (middle of chain) in the cytosol. murein D,D-carboxypeptidase (murein5px4px4p) (periplasm) (EC 3.4.16.4), encoded by SGB_006__k141_20900_5 or SGB_006__k141_21943_2 or SGB_006__k141_3439_3 or SGB_006__k141_45794_8.
- H2O + two linked disacharide pentapeptide and tetrapeptide murein units (uncrosslinked, middle of chain) <-> D-Alanine + two linked disacharide tetrapeptide murein units (uncrosslinked, middle of chain) in the cytosol. murein D,D-carboxypeptidase (murein5p4p) (periplasm) (EC 3.4.16.4), encoded by SGB_006__k141_20900_5 or SGB_006__k141_21943_2 or SGB_006__k141_3439_3 or SGB_006__k141_45794_8.
- H2O + two linked disacharide pentapeptide and tripeptide murein units (uncrosslinked, middle of chain) <-> D-Alanine + two linked disacharide tetrapeptide and tripeptide murein units (uncrosslinked, middle of chain) in the cytosol. murein D,D-carboxypeptidase (murein5p3p) (periplasm) (EC 3.4.16.4), encoded by SGB_006__k141_20900_5 or SGB_006__k141_21943_2 or SGB_006__k141_3439_3 or SGB_006__k141_45794_8.

Genes: SGB_006__k141_20900_5, SGB_006__k141_21943_2, SGB_006__k141_3439_3, SGB_006__k141_45794_8